Lysine biosynthesis in an organism or community that the file does not name
Subsystem of CL_bin_30_pep (JianfengLiu1/Biohydrogen_GEMs_iMeta), a genome-scale metabolic model of an organism or community that the file does not name. It holds 4 reactions and 2 genes.
The model file names no subsystems; reactions are grouped by the subsystem or pathway that their identifiers have in BiGG, VMH, KEGG or MetaCyc, so a group may be only a fragment of its pathway.

1. Dihydrodipicolinate reductase (NADH) reversible, EC 1.3.1.26
   2,3-Dihydrodipicolinate + H+ + NADH -> NAD+ + 2,3,4,5-Tetrahydrodipicolinate  (cytosol)
   Genes: CL_bin_30_GM000294

2. L-2,3,4,5-tetrahydrodipicolinate N2-acetyltransferase, EC 2.3.1.-, 2.3.1.89
   Acetyl-CoA + H2O + 2,3,4,5-Tetrahydrodipicolinate <-> CoA + N-Acetyl-L-2-amino-6-oxopimelate  (cytosol)

3. E N-acetyl-L,L-diaminopimelate aminotransferase, EC 2.6.1.-
   L-Glutamate + N-Acetyl-L-2-amino-6-oxopimelate <-> 2-Oxoglutarate + N6-Acetyl-LL-2,6-diaminoheptanedioate  (cytosol)
   Genes: CL_bin_30_GM001366

4. N-acetyl-L,L-diaminopimelate deacetylase, EC 3.5.1.47
   H2O + N6-Acetyl-LL-2,6-diaminoheptanedioate <-> LL-2,6-Diaminoheptanedioate + Acetate  (cytosol)

Genes: CL_bin_30_GM001366, CL_bin_30_GM000294